Microbial metabolism in diverse environments - Actinobacillus equuli subsp. equuli (part 1 of 2)
KEGG pathway aeu01120
Organism: Actinobacillus equuli subsp. equuli (Prokaryotes > Bacteria > other Gammaproteobacteria > Actinobacillus)
Projected from a reference pathway through KEGG orthologs, so not all of it need apply to this organism.
Class: Pathway map

Pentose phosphate pathway (Pentose phosphate cycle) (module M00004, complete in this genome):
1. beta-D-Glucose 6-phosphate <=> D-Glucono-1,5-lactone 6-phosphate. beta-D-Glucose 6-phosphate + NADP+ <=> D-Glucono-1,5-lactone 6-phosphate + NADPH + H+ (R02736, EC 1.1.1.363, 1.1.1.49). Catalysed by glucose-6-phosphate 1-dehydrogenase: ACEE_00070. Alternatively: beta-D-Glucose 6-phosphate + NAD+ <=> D-Glucono-1,5-lactone 6-phosphate + NADH + H+ (R10907, EC 1.1.1.363). Catalysed by glucose-6-phosphate 1-dehydrogenase: ACEE_00070.
2. D-Glucono-1,5-lactone 6-phosphate <=> 6-Phospho-D-gluconate. D-Glucono-1,5-lactone 6-phosphate + H2O <=> 6-Phospho-D-gluconate (R02035, EC 3.1.1.31). Catalysed by 6-phosphogluconolactonase: ACEE_00075.
3. 6-Phospho-D-gluconate <=> D-Ribulose 5-phosphate. 6-Phospho-D-gluconate + NADP+ <=> D-Ribulose 5-phosphate + CO2 + NADPH + H+ (R01528, EC 1.1.1.44). Catalysed by 6-phosphogluconate dehydrogenase: ACEE_00095. Alternatively: 6-Phospho-D-gluconate + NAD+ <=> D-Ribulose 5-phosphate + CO2 + NADH + H+ (R10221, EC 1.1.1.343). Catalysed by 6-phosphogluconate dehydrogenase: ACEE_00095.
4. D-Ribulose 5-phosphate <=> D-Xylulose 5-phosphate (R01529, EC 5.1.3.1). Catalysed by ribulose-phosphate 3-epimerase: ACEE_08740.
5. From the product of step 3: D-Ribulose 5-phosphate <=> D-Ribose 5-phosphate. D-Ribose 5-phosphate <=> D-Ribulose 5-phosphate (R01056, EC 5.3.1.6). Catalysed by ribose 5-phosphate isomerase A: ACEE_10695.
6. D-Ribose 5-phosphate + D-Xylulose 5-phosphate <=> Sedoheptulose 7-phosphate + D-Glyceraldehyde 3-phosphate. Sedoheptulose 7-phosphate + D-Glyceraldehyde 3-phosphate <=> D-Ribose 5-phosphate + D-Xylulose 5-phosphate (R01641, EC 2.2.1.1). Catalysed by transketolase: ACEE_01810.
7. Sedoheptulose 7-phosphate + D-Glyceraldehyde 3-phosphate <=> D-Erythrose 4-phosphate + D-Fructose 6-phosphate (R08575, EC 2.2.1.2). Catalysed by transaldolase: ACEE_07155.
8. D-Erythrose 4-phosphate + D-Xylulose 5-phosphate <=> D-Fructose 6-phosphate + D-Glyceraldehyde 3-phosphate. D-Fructose 6-phosphate + D-Glyceraldehyde 3-phosphate <=> D-Erythrose 4-phosphate + D-Xylulose 5-phosphate (R01067, EC 2.2.1.1). Catalysed by transketolase: ACEE_01810.
9. D-Fructose 6-phosphate <=> alpha-D-Glucose 6-phosphate. alpha-D-Glucose 6-phosphate <=> D-Fructose 6-phosphate (R13199, EC 5.3.1.9). Catalysed by glucose-6-phosphate isomerase: ACEE_06340.
10. alpha-D-Glucose 6-phosphate <=> beta-D-Glucose 6-phosphate (R02739, EC 5.1.3.15, 5.3.1.9). Catalysed by glucose-6-phosphate 1-epimerase: ACEE_07970; glucose-6-phosphate isomerase: ACEE_06340.

Ascorbate degradation, ascorbate => D-xylulose-5P (module M00550, complete in this genome):
1. Ascorbate <=> L-Ascorbate 6-phosphate. Protein N(pi)-phospho-L-histidine + Ascorbate <=> Protein histidine + L-Ascorbate 6-phosphate (R07671, EC 2.7.1.194). Catalysed by ascorbate PTS system EIIA or EIIAB component: ACEE_09910; ascorbate PTS system EIIB component: ACEE_09370, ACEE_09905; ascorbate PTS system EIIC component: ACEE_09375.
2. L-Ascorbate 6-phosphate <=> 3-Dehydro-L-gulonate 6-phosphate. L-Ascorbate 6-phosphate + H2O <=> 3-Dehydro-L-gulonate 6-phosphate (R07677, EC 3.1.1.-). Catalysed by L-ascorbate 6-phosphate lactonase: ACEE_09900.
3. 3-Dehydro-L-gulonate 6-phosphate <=> L-Xylulose 5-phosphate. 3-Dehydro-L-gulonate 6-phosphate + H+ <=> L-Xylulose 5-phosphate + CO2 (R07125, EC 4.1.1.85). Catalysed by 3-dehydro-L-gulonate-6-phosphate decarboxylase: ulaD (ACEE_09915).
4. L-Xylulose 5-phosphate <=> L-Ribulose 5-phosphate. L-Ribulose 5-phosphate <=> L-Xylulose 5-phosphate (R03244, EC 5.1.3.22). Catalysed by L-ribulose-5-phosphate 3-epimerase: ACEE_09890.
5. L-Ribulose 5-phosphate <=> D-Xylulose 5-phosphate (R05850, EC 5.1.3.4). Catalysed by L-ribulose-5-phosphate 4-epimerase: araD (ACEE_09885).

Phosphate acetyltransferase-acetate kinase pathway, acetyl-CoA => acetate (module M00579, complete in this genome):
1. Acetyl-CoA <=> Acetyl phosphate. Acetyl-CoA + Orthophosphate <=> CoA + Acetyl phosphate (R00230, EC 2.3.1.8). Catalysed by phosphate acetyltransferase: ACEE_03925.
2. Acetyl phosphate <=> Acetate. ATP + Acetate <=> ADP + Acetyl phosphate (R00315, EC 2.7.2.1). Catalysed by acetate kinase: ACEE_03920.

CAM (Crassulacean acid metabolism), dark (module M00168, complete in this genome):
1. Phosphoenolpyruvate + CO2 <=> Oxaloacetate. Orthophosphate + Oxaloacetate <=> H2O + Phosphoenolpyruvate + CO2 (R00345, EC 4.1.1.31). Catalysed by phosphoenolpyruvate carboxylase: ACEE_05600.
2. Oxaloacetate <=> (S)-Malate. (S)-Malate + NAD+ <=> Oxaloacetate + NADH + H+ (R00342, EC 1.1.1.37). Catalysed by malate dehydrogenase: ACEE_00185.

Reductive pentose phosphate cycle (Calvin cycle) (module M00165, partly present):
1. CO2 + D-Ribulose 1,5-bisphosphate <=> 3-Phospho-D-glycerate. Reaction R00024. No gene is listed for this step.
2. 3-Phospho-D-glycerate <=> 3-Phospho-D-glyceroyl phosphate. ATP + 3-Phospho-D-glycerate <=> ADP + 3-Phospho-D-glyceroyl phosphate (R01512, EC 2.7.2.3). Catalysed by phosphoglycerate kinase: ACEE_00445.
3. 3-Phospho-D-glyceroyl phosphate <=> D-Glyceraldehyde 3-phosphate. D-Glyceraldehyde 3-phosphate + Orthophosphate + NAD+ <=> 3-Phospho-D-glyceroyl phosphate + NADH + H+ (R01061, EC 1.2.1.12). Catalysed by glyceraldehyde 3-phosphate dehydrogenase (phosphorylating): ACEE_02605.
4. D-Glyceraldehyde 3-phosphate <=> Glycerone phosphate (R01015, EC 5.3.1.1). Catalysed by triosephosphate isomerase (TIM): ACEE_07930.
5. D-Glyceraldehyde 3-phosphate + Glycerone phosphate <=> D-Fructose 1,6-bisphosphate. D-Fructose 1,6-bisphosphate <=> Glycerone phosphate + D-Glyceraldehyde 3-phosphate (R01068, EC 4.1.2.13). Catalysed by fructose-bisphosphate aldolase, class II: ACEE_00450.
6. D-Fructose 1,6-bisphosphate <=> D-Fructose 6-phosphate. D-Fructose 1,6-bisphosphate + H2O <=> D-Fructose 6-phosphate + Orthophosphate (R00762, EC 3.1.3.11). Catalysed by fructose-1,6-bisphosphatase II: ACEE_04015; fructose-1,6-bisphosphatase I: ACEE_11035.
7. D-Fructose 6-phosphate + D-Glyceraldehyde 3-phosphate <=> D-Erythrose 4-phosphate + D-Xylulose 5-phosphate. Reaction R01067 (ACEE_01810), as in step 8 of module M00004.
8. D-Erythrose 4-phosphate + Glycerone phosphate <=> Sedoheptulose 1,7-bisphosphate. Sedoheptulose 1,7-bisphosphate <=> Glycerone phosphate + D-Erythrose 4-phosphate (R01829, EC 4.1.2.13). Catalysed by fructose-bisphosphate aldolase, class II: ACEE_00450.
9. From the product of step 7: D-Erythrose 4-phosphate + D-Fructose 6-phosphate <=> Sedoheptulose 7-phosphate + D-Glyceraldehyde 3-phosphate. Reaction R08575 (ACEE_07155), as in step 7 of module M00004.
10. From the product of step 8: Sedoheptulose 1,7-bisphosphate <=> Sedoheptulose 7-phosphate. Reaction R01845. No gene is listed for this step.
11. Sedoheptulose 7-phosphate + D-Glyceraldehyde 3-phosphate <=> D-Ribose 5-phosphate + D-Xylulose 5-phosphate. Reaction R01641 (ACEE_01810), as in step 6 of module M00004.
12. D-Ribose 5-phosphate <=> D-Ribulose 5-phosphate. Reaction R01056 (ACEE_10695), as in step 5 of module M00004.
13. From the product of step 11: D-Xylulose 5-phosphate <=> D-Ribulose 5-phosphate. Reaction R01529 (ACEE_08740), as in step 4 of module M00004.
14. D-Ribulose 5-phosphate <=> D-Ribulose 1,5-bisphosphate. Reaction R01523. No gene is listed for this step.

Reductive citrate cycle (Arnon-Buchanan cycle) (module M00173, partly present):
1. Acetyl-CoA <=> Pyruvate. Reaction R01196 or R10866. No gene is listed for this step.
2. Pyruvate <=> Phosphoenolpyruvate. ATP + Pyruvate + H2O <=> AMP + Phosphoenolpyruvate + Orthophosphate (R00199, EC 2.7.9.2). Catalysed by pyruvate, water dikinase: ACEE_08690.
3. Phosphoenolpyruvate <=> Oxaloacetate. Reaction R00345 (ACEE_05600), as in step 1 of module M00168.
4. Oxaloacetate <=> (S)-Malate. Reaction R00342 (ACEE_00185), as in step 2 of module M00168.
5. (S)-Malate <=> Fumarate. (S)-Malate <=> Fumarate + H2O (R01082, EC 4.2.1.2). Catalysed by fumarate hydratase, class II: fumC (ACEE_09095).
6. Fumarate <=> Succinate. Quinone + Succinate <=> Hydroquinone + Fumarate (R02164, EC 1.3.5.1). Catalysed by succinate dehydrogenase flavoprotein subunit: ACEE_10515; succinate dehydrogenase iron-sulfur subunit: ACEE_10520; succinate dehydrogenase subunit C: ACEE_10525; succinate dehydrogenase subunit D: ACEE_10530.
7. Succinate <=> Succinyl-CoA. ATP + Succinate + CoA <=> ADP + Orthophosphate + Succinyl-CoA (R00405, EC 6.2.1.5). Catalysed by succinyl-CoA synthetase alpha subunit: ACEE_02660; succinyl-CoA synthetase beta subunit: sucC (ACEE_02665).
8. Succinyl-CoA <=> 2-Oxoglutarate. Reaction R01197. No gene is listed for this step.
9. 2-Oxoglutarate <=> Isocitrate. Reaction R00267. No gene is listed for this step.
10. Isocitrate <=> cis-Aconitate. Isocitrate <=> cis-Aconitate + H2O (R01900, EC 4.2.1.3). Catalysed by aconitate hydratase 2 / 2-methylisocitrate dehydratase: ACEE_04240.
11. cis-Aconitate <=> Citrate. Citrate <=> cis-Aconitate + H2O (R01325, EC 4.2.1.3). Catalysed by aconitate hydratase 2 / 2-methylisocitrate dehydratase: ACEE_04240.
12. Citrate <=> (3S)-Citryl-CoA. Reaction R01322. No gene is listed for this step.
13. (3S)-Citryl-CoA <=> Oxaloacetate + Acetyl-CoA. Reaction R00354. No gene is listed for this step.

Formaldehyde assimilation, serine pathway (module M00346, partly present):
1. Glycine <=> L-Serine. 5,10-Methylenetetrahydrofolate + Glycine + H2O <=> Tetrahydrofolate + L-Serine (R00945, EC 2.1.2.1). Catalysed by glycine hydroxymethyltransferase: glyA (ACEE_01640).
2. L-Serine <=> Hydroxypyruvate. Reaction R00588. No gene is listed for this step.
3. Hydroxypyruvate <=> D-Glycerate. D-Glycerate + NAD+ <=> Hydroxypyruvate + NADH + H+ (R01388, EC 1.1.1.29). Catalysed by glycerate dehydrogenase: ACEE_11495.
4. D-Glycerate <=> 2-Phospho-D-glycerate. D-Glycerate + ATP <=> 2-Phospho-D-glycerate + ADP (R08572, EC 2.7.1.165). Catalysed by glycerate 2-kinase: ACEE_06620.
5. 2-Phospho-D-glycerate <=> Phosphoenolpyruvate. 2-Phospho-D-glycerate <=> Phosphoenolpyruvate + H2O (R00658, EC 4.2.1.11). Catalysed by enolase 1/2/3: eno (ACEE_06100).
6. Phosphoenolpyruvate <=> Oxaloacetate. Reaction R00345 (ACEE_05600), as in step 1 of module M00168.
7. Oxaloacetate <=> (S)-Malate. Reaction R00342 (ACEE_00185), as in step 2 of module M00168.
8. (S)-Malate <=> L-Malyl-CoA. Reaction R01256. No gene is listed for this step.
9. L-Malyl-CoA <=> Glyoxylate. Reaction R00473. No gene is listed for this step.
10. Glyoxylate <=> Glycine. Reaction R00588. No gene is listed for this step.

Methylcitrate cycle (module M00982, partly present):
1. Oxaloacetate + Propanoyl-CoA <=> 2-Methylcitrate. Reaction R00931. No gene is listed for this step.
2. 2-Methylcitrate <=> 2-Methyl-trans-aconitate. Reaction R11263. No gene is listed for this step.
3. 2-Methyl-trans-aconitate <=> (Z)-But-2-ene-1,2,3-tricarboxylate. Reaction R11264. No gene is listed for this step.
4. (Z)-But-2-ene-1,2,3-tricarboxylate <=> (2S,3R)-3-Hydroxybutane-1,2,3-tricarboxylate. (2S,3R)-3-Hydroxybutane-1,2,3-tricarboxylate <=> (Z)-But-2-ene-1,2,3-tricarboxylate + H2O (R04425, EC 4.2.1.99). Catalysed by aconitate hydratase 2 / 2-methylisocitrate dehydratase: ACEE_04240.
5. (2S,3R)-3-Hydroxybutane-1,2,3-tricarboxylate <=> Succinate. Reaction R00409. No gene is listed for this step.
6. Succinate <=> Fumarate. Reaction R02164 (ACEE_10515, ACEE_10520, ACEE_10525, ACEE_10530), as in step 6 of module M00173.
7. Fumarate <=> (S)-Malate. Reaction R01082 (fumC), as in step 5 of module M00173.
8. (S)-Malate <=> Oxaloacetate. Reaction R00342 (ACEE_00185), as in step 2 of module M00168. Alternatively: (S)-Malate + Quinone <=> Oxaloacetate + Hydroquinone (R00361, EC 1.1.5.4). Catalysed by malate dehydrogenase (quinone): ACEE_10025.

Ectoine biosynthesis, aspartate => ectoine (module M00033, partly present):
1. L-Aspartate <=> 4-Phospho-L-aspartate. ATP + L-Aspartate <=> ADP + 4-Phospho-L-aspartate (R00480, EC 2.7.2.4). Catalysed by aspartate kinase: ACEE_03500; bifunctional aspartokinase / homoserine dehydrogenase 1: thrA (ACEE_01155).
2. 4-Phospho-L-aspartate <=> L-Aspartate 4-semialdehyde. L-Aspartate 4-semialdehyde + Orthophosphate + NADP+ <=> 4-Phospho-L-aspartate + NADPH + H+ (R02291, EC 1.2.1.11). Catalysed by aspartate-semialdehyde dehydrogenase: ACEE_00025.
3. L-Aspartate 4-semialdehyde <=> L-2,4-Diaminobutanoate. L-Glutamate + L-Aspartate 4-semialdehyde <=> 2-Oxoglutarate + L-2,4-Diaminobutanoate (R06977, EC 2.6.1.76). Catalysed by diaminobutyrate-2-oxoglutarate transaminase: ACEE_07715.
4. L-2,4-Diaminobutanoate <=> N(gamma)-Acetyldiaminobutyrate. Reaction R06978. No gene is listed for this step.
5. N(gamma)-Acetyldiaminobutyrate <=> Ectoine. Reaction R06979. No gene is listed for this step.

Assimilatory sulfate reduction, sulfate => H2S (module M00176, partly present):
1. Sulfate <=> Adenylyl sulfate. ATP + Sulfate <=> Diphosphate + Adenylyl sulfate (R00529, EC 2.7.7.4). Catalysed by sulfate adenylyltransferase subunit 1: ACEE_07995; sulfate adenylyltransferase subunit 2: ACEE_08000.
2. Adenylyl sulfate <=> 3'-Phosphoadenylyl sulfate. Reaction R00509. No gene is listed for this step.
3. 3'-Phosphoadenylyl sulfate <=> Sulfite. Thioredoxin + 3'-Phosphoadenylyl sulfate <=> Thioredoxin disulfide + Sulfite + Adenosine 3',5'-bisphosphate (R02021, EC 1.8.4.8). Catalysed by phosphoadenosine phosphosulfate reductase: ACEE_08005.
4. Sulfite <=> Hydrogen sulfide. Hydrogen sulfide + 3 NADP+ + 3 H2O <=> Sulfite + 3 NADPH + 3 H+ (R00858, EC 1.8.1.2). Catalysed by sulfite reductase (NADPH) flavoprotein alpha-component: ACEE_08595; sulfite reductase (NADPH) hemoprotein beta-component: ACEE_08600.

Denitrification, nitrate => nitrogen (module M00529, partly present):
1. Nitrate <=> Nitrite. Nitrite + Acceptor + H2O <=> Nitrate + Reduced acceptor (R00798, EC 1.7.99.-). Catalysed by nitrate reductase (cytochrome): ACEE_10550; nitrate reductase (cytochrome), electron transfer subunit: ACEE_10565.
  Alternative to step 1: Nitrate => Nitrite. 2 Ferrocytochrome + Nitrate <=> 2 Ferricytochrome + Nitrite + H2O (R03071, EC 1.9.6.1). Catalysed by nitrate reductase (cytochrome): ACEE_10550.
2. Nitrite <=> Nitric oxide. Nitric oxide + H2O + Ferricytochrome c <=> Nitrite + Ferrocytochrome c + H+ (R00783, EC 1.7.2.1). Catalysed by nitrite reductase (NO-forming): ACEE_07505. Alternatively: Nitric oxide + H2O + Oxidized azurin <=> Nitrite + Reduced azurin + H+ (R00785, EC 1.7.2.1). Catalysed by nitrite reductase (NO-forming): ACEE_07505.
3. Nitric oxide <=> Nitrous oxide. Reaction R00294. No gene is listed for this step.
4. Nitrous oxide <=> Nitrogen. Reaction R02804. No gene is listed for this step.

Further reactions:
  Acetyl-CoA <=> Malonyl-CoA. ATP + Acetyl-CoA + HCO3- <=> ADP + Orthophosphate + Malonyl-CoA (R00742, EC 6.4.1.2). Catalysed by acetyl-CoA carboxylase, biotin carboxylase subunit: ACEE_08330; acetyl-CoA carboxylase carboxyl transferase subunit alpha: ACEE_10245; acetyl-CoA carboxylase carboxyl transferase subunit beta: ACEE_03980; acetyl-CoA carboxylase biotin carboxyl carrier protein: ACEE_08325.
  3-Hydroxypropionyl-CoA <=> Propenoyl-CoA. 3-Hydroxypropionyl-CoA <=> Propenoyl-CoA + H2O (R03045, EC 4.2.1.17). Catalysed by 3-hydroxyacyl-CoA dehydrogenase / enoyl-CoA hydratase / 3-hydroxybutyryl-CoA epimerase: ACEE_05555.
  Crotonoyl-CoA <=> (S)-3-Hydroxybutanoyl-CoA. (S)-3-Hydroxybutanoyl-CoA <=> Crotonoyl-CoA + H2O (R03026, EC 4.2.1.17). Catalysed by 3-hydroxyacyl-CoA dehydrogenase / enoyl-CoA hydratase / 3-hydroxybutyryl-CoA epimerase: ACEE_05555.
  (S)-3-Hydroxybutanoyl-CoA <=> Acetoacetyl-CoA. (S)-3-Hydroxybutanoyl-CoA + NAD+ <=> Acetoacetyl-CoA + NADH + H+ (R01975, EC 1.1.1.35). Catalysed by 3-hydroxyacyl-CoA dehydrogenase / enoyl-CoA hydratase / 3-hydroxybutyryl-CoA epimerase: ACEE_05555.
  Acetoacetyl-CoA <=> Acetyl-CoA. 2 Acetyl-CoA <=> CoA + Acetoacetyl-CoA (R00238, EC 2.3.1.16, 2.3.1.9). Catalysed by acetyl-CoA C-acetyltransferase: ACEE_08270; acetyl-CoA acyltransferase: ACEE_05550.
  2-Hydroxymuconate <=> gamma-Oxalocrotonate (R03966, EC 5.3.2.6). Catalysed by 4-oxalocrotonate tautomerase: ACEE_10045.
  Acetaldehyde <=> Acetyl-CoA. Acetaldehyde + CoA + NAD+ <=> Acetyl-CoA + NADH + H+ (R00228, EC 1.2.1.10). Catalysed by acetaldehyde dehydrogenase / alcohol dehydrogenase: ACEE_01480.
  2-Hydroxy-5-methyl-cis,cis-muconate <=> 2-Oxo-5-methyl-cis-muconate (R05389, EC 5.3.2.6). Catalysed by 4-oxalocrotonate tautomerase: ACEE_10045.
  2-Oxoglutarate <=> L-Glutamate. L-Glutamate + NADP+ + H2O <=> 2-Oxoglutarate + Ammonia + NADPH + H+ (R00248, EC 1.4.1.4). Catalysed by glutamate dehydrogenase (NADP+): ACEE_02490.
  L-Lysine <=> D-Lysine (R00460, EC 5.1.1.10). Catalysed by amino-acid racemase: ACEE_00085.
  5-Carboxy-2-pentenoyl-CoA <=> (3S)-3-Hydroxyadipyl-CoA. 5-Carboxy-2-pentenoyl-CoA + H2O <=> (3S)-3-Hydroxyadipyl-CoA (R06942, EC 4.2.1.17). Catalysed by 3-hydroxyacyl-CoA dehydrogenase / enoyl-CoA hydratase / 3-hydroxybutyryl-CoA epimerase: ACEE_05555.
  (3S)-3-Hydroxyadipyl-CoA <=> 3-Oxoadipyl-CoA. (3S)-3-Hydroxyadipyl-CoA + NAD+ <=> 3-Oxoadipyl-CoA + NADH + H+ (R06941, EC 1.1.1.35). Catalysed by 3-hydroxyacyl-CoA dehydrogenase / enoyl-CoA hydratase / 3-hydroxybutyryl-CoA epimerase: ACEE_05555.
  3-Oxoadipyl-CoA <=> Succinyl-CoA. Succinyl-CoA + Acetyl-CoA <=> CoA + 3-Oxoadipyl-CoA (R00829, EC 2.3.1.16). Catalysed by acetyl-CoA acyltransferase: ACEE_05550.
  Formate + Tetrahydrofolate <=> 10-Formyltetrahydrofolate. Tetrahydrofolate + Formate + ATP <=> ADP + Orthophosphate + 10-Formyltetrahydrofolate (R00943, EC 6.3.4.3). Catalysed by formate--tetrahydrofolate ligase: ACEE_02735.
  10-Formyltetrahydrofolate <=> 5,10-Methenyltetrahydrofolate. 5,10-Methenyltetrahydrofolate + H2O <=> 10-Formyltetrahydrofolate + H+ (R01655, EC 3.5.4.9). Catalysed by methylenetetrahydrofolate dehydrogenase (NADP+) / methenyltetrahydrofolate cyclohydrolase: ACEE_02180.
  5,10-Methenyltetrahydrofolate <=> 5,10-Methylenetetrahydrofolate. 5,10-Methylenetetrahydrofolate + NADP+ <=> 5,10-Methenyltetrahydrofolate + NADPH (R01220, EC 1.5.1.5). Catalysed by methylenetetrahydrofolate dehydrogenase (NADP+) / methenyltetrahydrofolate cyclohydrolase: ACEE_02180.
  5,10-Methylenetetrahydrofolate <=> 5-Methyltetrahydrofolate. 5-Methyltetrahydrofolate + NAD+ <=> 5,10-Methylenetetrahydrofolate + NADH + H+ (R07168, EC 1.5.1.54). Catalysed by methylenetetrahydrofolate reductase (NADH): metF (ACEE_04570).
  (2R)-3-Sulfolactate <=> 3-Sulfopyruvate. (2R)-3-Sulfolactate + NAD+ <=> 3-Sulfopyruvate + NADH + H+ (R07136, EC 1.1.1.37). Catalysed by malate dehydrogenase: ACEE_00185.
  D-Fructose 6-phosphate <=> D-Fructose 1,6-bisphosphate. ATP + D-Fructose 6-phosphate <=> ADP + D-Fructose 1,6-bisphosphate (R00756, EC 2.7.1.11). Catalysed by 6-phosphofructokinase 1: ACEE_06150.
  Oxaloacetate <=> Phosphoenolpyruvate. ATP + Oxaloacetate <=> ADP + Phosphoenolpyruvate + CO2 (R00341, EC 4.1.1.49). Catalysed by phosphoenolpyruvate carboxykinase (ATP): ACEE_02655.
  (S)-Malate <=> Pyruvate + CO2. (S)-Malate + NADP+ <=> Pyruvate + CO2 + NADPH + H+ (R00216, EC 1.1.1.40). Catalysed by malate dehydrogenase (oxaloacetate-decarboxylating)(NADP+): ACEE_04540.
